Glycine, serine, alanine, and threonine metabolism in Ruminococcaceae nov ERR1022313
Subsystem of AGORA2 Ruminococcaceae nov ERR1022313, a genome-scale metabolic model of Ruminococcaceae nov ERR1022313, version 2.01. It holds 12 reactions and 27 genes.

1. aspartate kinase, irreversible (ASPKi)
   L-aspartate + ATP → 4-Phospho-L-aspartate + ADP  (cytosol)
   Genes: ERR1022313.contigs.RAST.CDS.1592 or ERR1022313.contigs.RAST.CDS.4952

2. aspartate-semialdehyde dehydrogenase (ASAD), EC 1.2.1.11
   L-Aspartate 4-semialdehyde + NADP+ + phosphate ⇌ 4-Phospho-L-aspartate + H+ + NADPH  (cytosol)
   Genes: ERR1022313.contigs.RAST.CDS.2320 or ERR1022313.contigs.RAST.CDS.4640

3. Choline sulfate sulfohydrolase (CHOLSH), EC 3.1.6.6
   Choline sulfate + H2O → Choline + H+ + sulfate  (cytosol)
   Genes: ERR1022313.contigs.RAST.CDS.1800

4. homoserine dehydrogenase (NADH) (HSDx), EC 1.1.1.3
   L-homoserine + NAD+ ⇌ L-Aspartate 4-semialdehyde + H+ + NADH  (cytosol)
   Genes: ERR1022313.contigs.RAST.CDS.2451 or ERR1022313.contigs.RAST.CDS.4950

5. homoserine dehydrogenase (NADPH) (HSDy), EC 1.1.1.3
   L-homoserine + NADP+ ⇌ L-Aspartate 4-semialdehyde + H+ + NADPH  (cytosol)
   Genes: ERR1022313.contigs.RAST.CDS.2451 or ERR1022313.contigs.RAST.CDS.4950

6. homoserine kinase (HSK), EC 2.7.1.39
   ATP + L-homoserine → ADP + H+ + O-phosphonato-L-homoserine(2-)  (cytosol)
   Genes: ERR1022313.contigs.RAST.CDS.4951 or ERR1022313.contigs.RAST.CDS.4355 or ERR1022313.contigs.RAST.CDS.2452

7. Threonine Synthase (THRS), EC 4.2.3.1
   H2O + O-phosphonato-L-homoserine(2-) → phosphate + L-threonine  (cytosol)
   Genes: ERR1022313.contigs.RAST.CDS.4601 or ERR1022313.contigs.RAST.CDS.46

8. L-Threonine Deaminase (THRD_L), EC 4.3.1.19
   L-threonine → 2-Oxobutanoate + Ammonium  (cytosol)
   Genes: ERR1022313.contigs.RAST.CDS.5473 or ERR1022313.contigs.RAST.CDS.1087

9. 3-Phospho-D-glycerateNAD+ 2-oxidoreductase (PGCDr), EC 1.1.1.95
   3-Phospho-D-glycerate + NAD+ ⇌ 3-phosphonatooxypyruvate(3-) + H+ + NADH  (cytosol)
   Genes: ERR1022313.contigs.RAST.CDS.5242 or ERR1022313.contigs.RAST.CDS.5571 or ERR1022313.contigs.RAST.CDS.2504 or ERR1022313.contigs.RAST.CDS.3770 or ERR1022313.contigs.RAST.CDS.3343 or ERR1022313.contigs.RAST.CDS.3901 or ERR1022313.contigs.RAST.CDS.5428 or ERR1022313.contigs.RAST.CDS.5589

10. Phosphoserine Transaminase (PSERT), EC 2.6.1.52
   3-phosphonatooxypyruvate(3-) + L-glutamate → 2-Oxoglutarate + O-Phospho-L-serine  (cytosol)
   Genes: ERR1022313.contigs.RAST.CDS.2502 or ERR1022313.contigs.RAST.CDS.3771

11. Phosphoserine Phosphatase (L-Serine) (PSP_L), EC 3.1.3.3
   H2O + O-Phospho-L-serine → phosphate + L-serine  (cytosol)
   Genes: ERR1022313.contigs.RAST.CDS.4355

12. Glycine Hydroxymethyltransferase, Reversible (GHMT2r), EC 2.1.2.1
   L-serine + 5,6,7,8-Tetrahydrofolate ⇌ Glycine + H2O + 5,10-Methylenetetrahydrofolate  (cytosol)
   Genes: ERR1022313.contigs.RAST.CDS.268 or ERR1022313.contigs.RAST.CDS.85 or ERR1022313.contigs.RAST.CDS.3354